Arginine and proline metabolism in an organism or community that the file does not name
Subsystem of 1496.2548.PATRIC.KEGGprot.bhi (csbl/cdifficile_diet_interactions), a genome-scale metabolic model of an organism or community that the file does not name. It holds 23 reactions and 45 genes.
The model file names no subsystems; reactions are grouped by the subsystem or pathway that their identifiers have in BiGG, VMH, KEGG or MetaCyc, so a group may be only a fragment of its pathway.
The model names genes by KEGG entries, such as deu:DBW_0111. These are probably homologs, not this organism's own genes.

1. 5-Aminopentanoate:lipoate oxidoreductase (cyclizing) (rxn15368_c), EC 1.21.4.1
   (R)-Lipoic acid + 5-Aminopentanoate <=> D-Proline + Dihydrolipoate  (cytosol)
   Genes: deu:DBW_0111 or toc:Toce_1679 or toc:Toce_1683 or btp:D805_1400 or cdf:CD630_32410 or cdf:CD630_32440 or aft:BBF96_15365 or cdc:CD196_0399 or ccha:ELD05_12230

2. N-acetyl-L-citrulline amidohydrolase (rxn28377_c), EC 3.5.1.16
   N-Acetyl-L-citrulline + H2O <=> Citrulline + Acetate  (cytosol)
   Genes: cdc:CD196_0319

3. 2-N-acetyl-L-ornithine amidohydrolase (rxn30596_c), EC 3.5.1.14, 3.5.1.16
   N-Acetylornithine + H2O <=> Acetate + Ornithine  (cytosol)
   Genes: cdc:CD196_0319

4. 2-N-acetyl-L-ornithine:L-glutamate N-acetyltransferase (rxn38121_c), EC 2.3.1.35
   L-Glutamate + N-Acetylornithine <=> N-Acetyl-L-glutamate + Ornithine  (cytosol)
   Genes: cdc:CD196_1903

5. Carbamoyl-phosphate:L-ornithine carbamoyltransferase (rxn28051_c), EC 2.1.3.3
   Ornithine + Carbamoylphosphate => Phosphate + H+ + Citrulline  (cytosol)
   Genes: csci:HDCHBGLK_00892 or cdc:CD196_1900

6. L-Ornithine Ammonia-Lyase (Cyclizing; L-Proline-Forming) (rxn00471_c), EC 4.3.1.12
   Ornithine => L-Proline + NH3  (cytosol)
   Genes: cdc:CD196_0484

7. Proline Racemase (rxn00933_c), EC 5.1.1.4
   L-Proline => D-Proline  (cytosol)
   Genes: apra:G3A50_21160 or cdf:CD630_32370

8. 1-pyrroline-5-carboxylate reductase (rxn38909_c), EC 1.5.1.2
   NADP + L-Proline <=> 1-Pyrroline-5-carboxylate + NADPH + 2 H+  (cytosol)
   Genes: cdc:CD196_3096 or tphg:FUT81_06700 or cdc:CD196_1368 or fpla:A4U99_07255

9. 1-pyrroline-5-carboxylate reductase (rxn38910_c), EC 1.5.1.2
   NAD + L-Proline <=> NADH + 2 H+ + 1-Pyrroline-5-carboxylate  (cytosol)
   Genes: cdc:CD196_3096 or tphg:FUT81_06700 or cdc:CD196_1368 or fpla:A4U99_07255

10. Ornithine Decarboxylase (rxn31977_c), EC 4.1.1.17
   Ornithine + H+ => CO2 + Putrescine  (cytosol)
   Genes: nsh:GXM_10276

11. Acetyl-Coa:Putrescine N-Acetyltransferase (rxn00855_c), EC 2.3.1.57
   Putrescine + Acetyl-CoA => N-Acetylputrescine + CoA + H+  (cytosol)
   Genes: cbe:Cbei_0012 or cdc:CD196_1072 or fno:Fnod_1206 or erd:G7062_03840 or bmyc:DJ92_5606

12. N4-Acetylaminobutanal:NAD+ oxidoreductase (rxn33696_c), EC 1.2.1.3
   N4-Acetylaminobutanal + H2O + NAD <=> 4-Acetamidobutanoate + NADH + 2 H+  (cytosol)
   Genes: cdc:CD196_2070

13. 4-Aminobutyraldehyde:NAD+ oxidoreductase (rxn33132_c), EC 1.2.1.3
   4-Aminobutanal + H2O + NADP <=> GABA + NADPH + 2 H+  (cytosol)
   Genes: cdc:CD196_2070

14. L-erythro-4-Hydroxyglutamate:2-oxoglutarate aminotransferase (rxn32253_c), EC 2.6.1.1, 2.6.1.23
   (2S,4R)-2-amino-4-hydroxypentanedioate + 2-Oxoglutarate <=> (2R)-2-hydroxy-4-oxopentanedioate + L-Glutamate  (cytosol)
   Genes: cdf:CD630_01070 or pdc:CDIF630_03092 or cdf:CD630_13390

15. Amino-Acid N-Acetyltransferase (rxn33610_c), EC 2.3.1.1
   Acetyl-CoA + L-Glutamate => CoA + H+ + N-Acetyl-L-glutamate  (cytosol)
   Genes: cdc:CD196_1903 or mfz:AOB57_009545 or csr:Cspa_c42080 or dsy:DSY1415

16. 4-Guanidinobutanamide amidohydrolase (rxn38142_c), EC 3.5.1.4
   4-Guanidinobutanamide + H2O => 4-Guanidinobutanoate + NH3  (cytosol)
   Genes: vei:Veis_0353 or fbt:D770_25305 or lagg:B0E33_10030

17. Atp:L-Arginine Nomega-Phosphotransferase (rxn00396_c), EC 2.7.3.3
   ATP + L-Arginine <=> Phosphoarginine + ADP + H+  (cytosol)
   Genes: nsa:Nitsa_0767

18. Urea-1-carboxylate amidohydrolase (rxn00002_c), EC 3.5.1.54
   Allophanate + H2O + 3 H+ => 2 CO2 + 2 NH3  (cytosol)
   Genes: rle:pRL100433 or ndp:E2C04_14660

19. rxn05124 (rxn05124_c), EC 1.4.3.-, 1.4.3.M3
   gamma-L-Glutamylputrescine + H2O + O2 => gamma-glutamyl-gamma-butyraldehyde + NH3 + H2O2  (cytosol)
   Genes: awu:BEN71_09885 or btt:HD73_0482

20. Creatinine amidohydrolase (rxn01374_c), EC 3.5.2.10
   Creatinine + H2O <=> Creatine  (cytosol)
   Genes: crs:FQB35_12790

21. Creatinine iminohydrolase (rxn02090_c), EC 3.5.4.1, 3.5.4.21
   H2O + H+ + Creatinine <=> N-Methylhydantoin + NH3  (cytosol)
   Genes: loki:Lokiarch_40350

22. N-Methylimidazolidine-2,4-dione amidohydrolase (ATP-hydrolysing) (rxn02281_c), EC 3.5.2.14
   N-Methylhydantoin + 2 H2O + ATP => N-Carbamoylsarcosine + ADP + Phosphate + 2 H+  (cytosol)
   Genes: erf:FIU90_14340

23. Agmatinase (rxn33452_c), EC 3.5.3.11
   Agmatine + H2O => Urea + Putrescine  (cytosol)
   Genes: cdf:CD630_08910